BiGGr 316435_58, a genome-scale metabolic model of Escherichia coli Nissle 1917 (genome 316435.58): subsystems with one or two reactions
The model file names no subsystems; reactions are grouped by the subsystem or pathway that their identifiers have in BiGG, VMH, KEGG or MetaCyc, so a group may be only a fragment of its pathway.

1. inorganic diphosphatase
   H2O + diphosphate(3-) -> hydron + 2 phosphate  (cytosol)
   Genes: KGLFJDOJ_01360 or KGLFJDOJ_01152 or KGLFJDOJ_03047
Subsystem: Inorganic polyphosphates metabolism

1. malate dehydrogenase, EC 1.1.1.299, 1.1.1.37
   (S)-malate(2-) + NAD(1-) <-> hydron + NADH(2-) + oxaloacetate(2-)  (cytosol)
   Genes: KGLFJDOJ_01951
Subsystem: Vitamins & Cofactor Biosynthesis

1. NAD diphosphatase, EC 3.6.1.22, 3.6.1.9
   H2O + NAD(1-) -> adenosine 5'-monophosphate(2-) + 2 hydron + NMN(-)  (cytosol)
   Genes: KGLFJDOJ_02778 or KGLFJDOJ_01083
Subsystem: Nicotinate and nicotinamide metabolism

1. UDP-N-acetylglucosamine 1-carboxyvinyltransferase
   phosphonatoenolpyruvate + UDP-N-acetyl-alpha-D-glucosamine(2-) -> phosphate + UDP-N-acetyl-3-O-(1-carboxylatovinyl)-alpha-D-glucosamine(3-)  (cytosol)
   Genes: KGLFJDOJ_01912
Subsystem: Cell Wall/Membrane/Envelope Metabolism

1. 6-hydroxymethyl-dihydropterin pyrophosphokinase
   2-amino-6-(hydroxymethyl)-7,8-dihydropteridin-4-ol + ATP(4-) -> (2-amino-4-hydroxy-7,8-dihydropteridin-6-yl)methyl diphosphate(3-) + adenosine 5'-monophosphate(2-) + hydron  (cytosol)
   Genes: KGLFJDOJ_03407
Subsystem: Folate biosynthesis

1. uricase, EC 1.7.3.3
   2 H2O + dioxygen + 7H-purine-2,6,8-triol -> 1-(5-hydroxy-2-oxo-2,3-dihydroimidazol-4-yl)urea + CO2 + hydrogen peroxide  (cytosol)
Subsystem: Nucleotides and nucleic acids

1. Phosphofructokinase
   ATP(4-) + D-tagatopyranose 1-phosphate(2-) -> ADP(3-) + hydron + D-tagatofuranose 1,6-bisphosphate(4-)  (cytosol)
   Genes: KGLFJDOJ_02691
Subsystem: Carbohydrate Metabolism

1. aspartate carbamoyltransferase, EC 2.1.3.2
   L-aspartate(1-) + carbamoyl phosphate(2-) -> N-carbamoyl-L-aspartate(2-) + hydron + phosphate  (cytosol)
   Genes: (KGLFJDOJ_03064 and KGLFJDOJ_03065) or KGLFJDOJ_03065
Subsystem: Pyrimidine metabolism

1. threonine synthase
   H2O + O-phosphonato-L-homoserine(2-) -> phosphate + L-threonine zwitterion  (cytosol)
   Genes: KGLFJDOJ_03264
2. histidinol-phosphatase
   H2O + L-histidinol phosphate(1-) -> L-histidinol(1+) + phosphate  (cytosol)
   Genes: KGLFJDOJ_00696
Subsystem: Amino Acid Metabolism

1. betaine-aldehyde dehydrogenase, EC 1.2.1.8
   betaine aldehyde + H2O + NAD(1-) -> glycine betaine + 2 hydron + NADH(2-)  (cytosol)
   Genes: KGLFJDOJ_03626
Subsystem: Glycine, serine and threonine metabolism

1. betaine-aldehyde dehydrogenase, EC 1.2.1.8
   betaine aldehyde + H2O + NADP(3-) -> glycine betaine + 2 hydron + NADPH(4-)  (cytosol)
   Genes: KGLFJDOJ_03626
Subsystem: Alternate Carbon and Nitrogen source, Amines and Polyamines Metabolism

1. a-galactosidase (melibiose), EC 3.2.1.20, 3.2.1.22
   H2O + melibiose -> alpha-D-galactose + D-glucopyranose  (cytosol)
   Genes: KGLFJDOJ_02934
Subsystem: Galactose metabolism

1. phosphoribosyl-AMP cyclohydrolase, EC 3.5.4.19
   H2O + 1-(5-phosphonato-beta-D-ribosyl)-5'-AMP(4-) -> 1-(5-phospho-beta-D-ribosyl)-5-[(5-phospho-beta-D-ribosylamino)methylideneamino]imidazole-4-carboxamide(4-)  (cytosol)
   Genes: KGLFJDOJ_00700
Subsystem: Amino acids and related molecules

1. catalase, EC 1.11.1.21, 1.11.1.6
   2 hydrogen peroxide -> 2 H2O + dioxygen  (cytosol)
   Genes: KGLFJDOJ_00275 or KGLFJDOJ_02722
Subsystem: ROS Detoxification

1. choline dehydrogenase, EC 1.1.1, 1.1.1.1
   choline + NAD(1-) -> betaine aldehyde + hydron + NADH(2-)  (cytosol)
   Genes: KGLFJDOJ_03625
Subsystem: Other Amino Acid Metabolism

1. gluconokinase, EC 2.7.1.12
   ATP(4-) + D-gluconate -> 6-phosphonatooxy-D-gluconate + ADP(3-) + hydron  (cytosol)
   Genes: KGLFJDOJ_02165
2. tartronate semialdehyde reductase, EC 1.1.1, 1.1.1.60
   2-hydroxy-3-oxopropanoate + hydron + NADH(2-) <-> D-glycerate + NAD(1-)  (cytosol)
   Genes: KGLFJDOJ_03794 or KGLFJDOJ_01851
Subsystem: Carbohydrates and related molecules

1. Trans-aconitate methyltransferase, EC 2.1.1.144
   trans-aconitate(3-) + (S)-S-adenosyl-L-methionine -> (2E)-3-(methoxycarbonyl)pent-2-enedioate(2-) + S-adenosyl-L-homocysteine zwitterion  (cytosol)
   Genes: KGLFJDOJ_00093
2. aconitate isomerase (spontaneous), EC 5.3.3.7
   trans-aconitate(3-) <-> cis-aconitate(3-)  (cytosol)
   Genes: none (spontaneous)
Subsystem: Alternate Carbon

1. ATP maintenance requirement, EC 3.6.1.15, 3.6.1.3, 3.6.1.5
   ATP(4-) + H2O -> ADP(3-) + hydron + phosphate  (cytosol)
Subsystem: Biomass and maintenance functions

1. glutathione peridoxase, EC 1.11.1.9
   2 glutathionate(1-) + hydrogen peroxide -> glutathione disulfide(2-) + 2 H2O  (cytosol)
   Genes: KGLFJDOJ_00255
Subsystem: Glutathione metabolism

1. Pyridoxine:NADP+4-oxidoreductase, EC 1.1.1.65
   NADP(3-) + pyridoxine -> hydron + NADPH(4-) + pyridoxal  (cytosol)
   Genes: KGLFJDOJ_04722
Subsystem: Vitamin B6 metabolism

1. 3-oxoadipyl-CoA thiolase, EC 2.3.1.16, 2.3.1.174
   coenzyme A(4-) + 3-oxoadipyl-CoA(5-) -> acetyl-CoA(4-) + succinyl-CoA(5-)  (cytosol)
   Genes: GAP
Subsystem: Benzoate degradation